386414.5 (emmamglass/ProbioticsAndWomensHealth): Galactose metabolism
Organism: Hoylesella timonensis
17 reactions and 16 genes.
The model file names no subsystems; reactions are grouped by the subsystem or pathway that their identifiers have in BiGG, VMH, KEGG or MetaCyc, so a group may be only a fragment of its pathway.
Identifiers like pmz:HMPREF0659_A5896 are KEGG genes, often of other species, which seem to stand in for this genome's matching genes.

1. 4-epimerase, EC 5.1.3.2
   UDP-glucose <=> UDP-galactose  (cytosol)
   Genes: pmz:HMPREF0659_A5896 or pje:CRM71_10845 or pet:PEIBARAKI_6734

2. Lactose galactohydrolase, EC 3.2.1.108
   beta-Lactose + H2O <=> beta D-Galactose + ALPHA-D-GLUCOSE  (cytosol)
   Genes: peo:AS203_11800 or btho:Btheta7330_05009 or pje:CRM71_14140 or peo:AS203_11260 or alus:STSP2_02529 or bpla:bpln_1g01160 or lrs:PX52LOC_03356

3. Sucrose Alpha-Glucohydrolase, EC 3.2.1.10, 3.2.1.20, 3.2.1.26
   Sucrose + H2O <=> D-Fructose + ALPHA-D-GLUCOSE  (cytosol)
   Genes: arb:A9P82_00655

4. Melibiose Galactohydrolase, EC 3.2.1.22
   Melibiose + H2O <=> alpha-D-Galactose + ALPHA-D-GLUCOSE  (cytosol)
   Genes: rdp:RD2015_1133 or alq:C7Y71_002135

5. R06070, EC 3.2.1.-, 3.2.1.22
   Melitose + H2O <=> Sucrose + alpha-D-Galactose  (cytosol)
   Genes: rdp:RD2015_1133 or alq:C7Y71_002135

6. R03634, EC 3.2.1.22
   Stachyose + H2O <=> Melitose + alpha-D-Galactose  (cytosol)
   Genes: rdp:RD2015_1133 or alq:C7Y71_002135

7. Manninotriose Galactohydrolase, EC 3.2.1.22
   Manninotriose + H2O <=> Galactose + Melibiose  (cytosol)
   Genes: rdp:RD2015_1133 or alq:C7Y71_002135

8. Galactose Oxidase, EC 1.1.3.9
   O2 + Galactose + H2O => H2O2 + D-Galactonate + H+  (cytosol)
   Genes: svt:SVTN_32435

9. Galactosylglycerol Galactohydrolase, EC 3.2.1.22
   Galactosylglycerol + H2O <=> Glycerol + Galactose  (cytosol)
   Genes: rdp:RD2015_1133 or alq:C7Y71_002135

10. Melibiitol Galactohydrolase, EC 3.2.1.22
   Melibiitol + H2O <=> Sorbitol + Galactose  (cytosol)
   Genes: rdp:RD2015_1133 or alq:C7Y71_002135

11. Epimelibiose Galactohydrolase, EC 3.2.1.22
   Epimelibiose + H2O <=> D-Mannose + Galactose  (cytosol)
   Genes: rdp:RD2015_1133 or alq:C7Y71_002135

12. 3-O-Alpha-D-Galactosyl-1D-Myo-Inositol Galactohydrolase, EC 3.2.1.22
   Galactinol + H2O <=> L-Inositol + Galactose  (cytosol)
   Genes: rdp:RD2015_1133 or alq:C7Y71_002135

13. ATP:D-galactose 1-phosphotransferase, EC 2.7.1.6
   ATP + Galactose <=> D-Galactose 1-phosphate + ADP + H+  (cytosol)
   Genes: peo:AS203_09165

14. CTP:D-Tagatose 6-phosphate 1-phosphotransferase, EC 2.7.1.11
   D-Tagatose 6-phosphate + CTP <=> D-Tagatose 1,6-biphosphate + H+ + CDP  (cytosol)
   Genes: peo:AS203_05040

15. ITP:D-Tagatose 6-phosphate 1-phosphotransferase, EC 2.7.1.11
   ITP + D-Tagatose 6-phosphate <=> H+ + IDP + D-Tagatose 1,6-biphosphate  (cytosol)
   Genes: peo:AS203_05040

16. UTP:D-Tagatose 6-phosphate 1-phosphotransferase, EC 2.7.1.11
   UTP + D-Tagatose 6-phosphate <=> UDP + H+ + D-Tagatose 1,6-biphosphate  (cytosol)
   Genes: peo:AS203_05040

17. ATP:D-tagatose-6-phosphate 1-phosphotransferase, EC 2.7.1.11, 2.7.1.144, 2.7.1.56
   ATP + D-Tagatose 6-phosphate <=> ADP + H+ + D-Tagatose 1,6-biphosphate  (cytosol)
   Genes: peo:AS203_05040

Genes: svt:SVTN_32435, pmz:HMPREF0659_A5896, pje:CRM71_10845, pet:PEIBARAKI_6734, arb:A9P82_00655, peo:AS203_11800, btho:Btheta7330_05009, pje:CRM71_14140, peo:AS203_11260, alus:STSP2_02529, bpla:bpln_1g01160, lrs:PX52LOC_03356, rdp:RD2015_1133, alq:C7Y71_002135, peo:AS203_05040, peo:AS203_09165